AGORA2 Helicobacter pylori Hp H 19: Fatty acid synthesis
Organism: Helicobacter pylori Hp H 19
99 reactions and 6 genes.
Reactions are grouped by the subsystem they have in other AGORA2 strains.

- 2-methylpropionyl-ACP,isobutyryl-ACP + proton + Malonyl-[acyl-carrier protein] -> 4-methyl-3-oxo-pentanoyl-ACP + acyl carrier protein + Carbon dioxide in the cytoplasm. 2-methylpropionyl-ACPmalonyl-[acyl-carrier-protein] C-acyltransferase (decarboxylating) (EC 2.3.1.41), encoded by AYS47_RS04130 and AYS47_RS01985. MetaNetX MNXR47568.
- 4-methyl-3-oxo-pentanoyl-ACP + proton + Nicotinamide adenine dinucleotide phosphate - reduced <-> 4-methyl-3-hydroxy-pentanoyl-ACP + Nicotinamide adenine dinucleotide phosphate in the cytoplasm. 4-methyl-3-oxo-pentanoyl-ACPNADP+ oxidoreductase (EC 1.1.1.100), encoded by AYS47_RS04140 or AYS47_RS03115. MetaNetX MNXR27684.
- 3-methylbutanoyl-ACP,isovaleryl-ACP + proton + Malonyl-[acyl-carrier protein] -> 5-methyl-3-oxo-hexanoyl-ACP + acyl carrier protein + Carbon dioxide in the cytoplasm. 3-methylbutanoyl-ACPmalonyl-[acyl-carrier-protein] C-acyltransferase (decarboxylating) (EC 2.3.1.41), encoded by AYS47_RS04130 and AYS47_RS01985. MetaNetX MNXR47561.
- 5-methyl-3-oxo-hexanoyl-ACP + proton + Nicotinamide adenine dinucleotide phosphate - reduced <-> 5-methyl-3-hydroxy-hexanoyl-ACP + Nicotinamide adenine dinucleotide phosphate in the cytoplasm. 5-methyl-3-oxo-hexanoyl-ACPNADP+ oxidoreductase (EC 1.1.1.100), encoded by AYS47_RS03115 or AYS47_RS04140. MetaNetX MNXR27659.
- 5-methyl-3-hydroxy-hexanoyl-ACP -> 5-methyl-trans-hex-2-enoyl-ACP + Water in the cytoplasm. 5-methyl-3-hydroxy-hexanoyl-ACP hydro-lyase (EC 4.2.1.59), no gene assigned. MetaNetX MNXR27660.
- 5-methyl-trans-hex-2-enoyl-ACP + proton + Nicotinamide adenine dinucleotide - reduced -> 5-methyl-hexanoyl-ACP + Nicotinamide adenine dinucleotide in the cytoplasm. 5-methyl-trans-hex-2-enoyl-ACPNAD+ oxidoreductase (A-specific) (EC 1.3.1.9), encoded by AYS47_RS01950. MetaNetX MNXR27713.
- 5-methyl-hexanoyl-ACP + proton + Malonyl-[acyl-carrier protein] -> 7-methyl-3-oxo-octanoyl-ACP + acyl carrier protein + Carbon dioxide in the cytoplasm. 5-methyl-hexanoyl-ACPmalonyl-[acyl-carrier-protein] C-acyltransferase (decarboxylating) (EC 2.3.1.41), encoded by AYS47_RS04130 and AYS47_RS01985. MetaNetX MNXR47562.
- 7-methyl-3-oxo-octanoyl-ACP + proton + Nicotinamide adenine dinucleotide phosphate - reduced <-> 7-methyl-3-hydroxy-octanoyl-ACP + Nicotinamide adenine dinucleotide phosphate in the cytoplasm. 7-methyl-3-oxo-octanoyl-ACPNADP+ oxidoreductase (EC 1.1.1.100), encoded by AYS47_RS04140 or AYS47_RS03115. MetaNetX MNXR27663.
- 7-methyl-3-hydroxy-octanoyl-ACP -> 7-methyl-trans-oct-2-enoyl-ACP + Water in the cytoplasm. 7-methyl-3-hydroxy-octanoyl-ACP hydro-lyase (EC 4.2.1.59), no gene assigned. MetaNetX MNXR27664.
- 7-methyl-trans-oct-2-enoyl-ACP + proton + Nicotinamide adenine dinucleotide - reduced -> 7-methyl-octanoyl-ACP + Nicotinamide adenine dinucleotide in the cytoplasm. 7-methyl-trans-oct-2-enoyl-ACPNAD+ oxidoreductase (A-specific) (EC 1.3.1.9), encoded by AYS47_RS01950. MetaNetX MNXR27714.
- 7-methyl-octanoyl-ACP + proton + Malonyl-[acyl-carrier protein] -> 9-methyl-3-oxo-decanoyl-ACP + acyl carrier protein + Carbon dioxide in the cytoplasm. 7-methyl-octanoyl-ACPmalonyl-[acyl-carrier-protein] C-acyltransferase (decarboxylating) (EC 2.3.1.41), encoded by AYS47_RS01985 and AYS47_RS04130. MetaNetX MNXR47563.
- 9-methyl-3-oxo-decanoyl-ACP + proton + Nicotinamide adenine dinucleotide phosphate - reduced <-> 9-methyl-3-hydroxy-decanoyl-ACP + Nicotinamide adenine dinucleotide phosphate in the cytoplasm. 9-methyl-3-oxo-decanoyl-ACPNADP+ oxidoreductase (EC 1.1.1.100), encoded by AYS47_RS04140 or AYS47_RS03115. MetaNetX MNXR27667.
- 9-methyl-3-hydroxy-decanoyl-ACP -> 9-methyl-trans-dec-2-enoyl-ACP + Water in the cytoplasm. 9-methyl-3-hydroxy-decanoyl-ACP hydro-lyase (EC 4.2.1.59), no gene assigned. MetaNetX MNXR27668.
- 9-methyl-trans-dec-2-enoyl-ACP + proton + Nicotinamide adenine dinucleotide - reduced -> 9-methyl-decanoyl-ACP + Nicotinamide adenine dinucleotide in the cytoplasm. 9-methyl-trans-dec-2-enoyl-ACPNAD+ oxidoreductase (A-specific) (EC 1.3.1.9), encoded by AYS47_RS01950. MetaNetX MNXR27715.
- 9-methyl-decanoyl-ACP + proton + Malonyl-[acyl-carrier protein] -> 11-methyl-3-oxo-dodecanoyl-ACP + acyl carrier protein + Carbon dioxide in the cytoplasm. 9-methyl-decanoyl-ACPmalonyl-[acyl-carrier-protein] C-acyltransferase (decarboxylating) (EC 2.3.1.41), encoded by AYS47_RS01985 and AYS47_RS04130. MetaNetX MNXR47564.
- 11-methyl-3-oxo-dodecanoyl-ACP + proton + Nicotinamide adenine dinucleotide phosphate - reduced <-> 11-methyl-3-hydroxy-dodecanoyl-ACP + Nicotinamide adenine dinucleotide phosphate in the cytoplasm. 11-methyl-3-oxo-dodecanoyl-ACPNADP+ oxidoreductase (EC 1.1.1.100), encoded by AYS47_RS04140 or AYS47_RS03115. MetaNetX MNXR27671.
- 11-methyl-3-hydroxy-dodecanoyl-ACP -> 11-methyl-trans-dodec-2-enoyl-ACP + Water in the cytoplasm. 11-methyl-3-hydroxy-dodecanoyl-ACP hydro-lyase (EC 4.2.1.59), no gene assigned. MetaNetX MNXR27672.
- 11-methyl-trans-dodec-2-enoyl-ACP + proton + Nicotinamide adenine dinucleotide - reduced -> 11-methyl-dodecanoyl-ACP + Nicotinamide adenine dinucleotide in the cytoplasm. 11-methyl-trans-dodec-2-enoyl-ACPNAD+ oxidoreductase (A-specific) (EC 1.3.1.9), encoded by AYS47_RS01950. MetaNetX MNXR27716.
- 11-methyl-dodecanoyl-ACP + proton + Malonyl-[acyl-carrier protein] -> 13-methyl-3-oxo-tetra-decanoyl-ACP + acyl carrier protein + Carbon dioxide in the cytoplasm. 11-methyl-dodecanoyl-ACPmalonyl-[acyl-carrier-protein] C-acyltransferase (decarboxylating) (EC 2.3.1.41), encoded by AYS47_RS01985 and AYS47_RS04130. MetaNetX MNXR47565.
- 13-methyl-3-oxo-tetra-decanoyl-ACP + proton + Nicotinamide adenine dinucleotide phosphate - reduced <-> 13-methyl-3-hydroxy-tetra-decanoyl-ACP + Nicotinamide adenine dinucleotide phosphate in the cytoplasm. 13-methyl-3-oxo-tetra-decanoyl-ACPNADP+ oxidoreductase (EC 1.1.1.100), encoded by AYS47_RS04140 or AYS47_RS03115. MetaNetX MNXR27675.
- 13-methyl-3-hydroxy-tetra-decanoyl-ACP -> 13-methyl-trans-tetra-dec-2-enoyl-ACP + Water in the cytoplasm. 13-methyl-3-hydroxy-tetra-decanoyl-ACP hydro-lyase (EC 4.2.1.59), no gene assigned. MetaNetX MNXR27676.
- 13-methyl-trans-tetra-dec-2-enoyl-ACP + proton + Nicotinamide adenine dinucleotide - reduced -> 13-methyl-tetra-decanoyl-ACP + Nicotinamide adenine dinucleotide in the cytoplasm. 13-methyl-trans-tetra-dec-2-enoyl-ACPNAD+ oxidoreductase (A-specific) (EC 1.3.1.9), encoded by AYS47_RS01950. MetaNetX MNXR27717.
- 13-methyl-tetra-decanoyl-ACP + proton + Malonyl-[acyl-carrier protein] -> 15-methyl-3-oxo-hexa-decanoyl-ACP + acyl carrier protein + Carbon dioxide in the cytoplasm. 13-methyl-tetra-decanoyl-ACPmalonyl-[acyl-carrier-protein] C-acyltransferase (decarboxylating) (EC 2.3.1.41), encoded by AYS47_RS04130 and AYS47_RS01985. MetaNetX MNXR47566.
- 15-methyl-3-oxo-hexa-decanoyl-ACP + proton + Nicotinamide adenine dinucleotide phosphate - reduced <-> 15-methyl-3-hydroxy-hexa-decanoyl-ACP + Nicotinamide adenine dinucleotide phosphate in the cytoplasm. 15-methyl-3-oxo-hexa-decanoyl-ACPNADP+ oxidoreductase (EC 1.1.1.100), encoded by AYS47_RS03115 or AYS47_RS04140. MetaNetX MNXR27679.
- 15-methyl-3-hydroxy-hexa-decanoyl-ACP -> 15-methyl-trans-hexa-dec-2-enoyl-ACP + Water in the cytoplasm. 15-methyl-3-hydroxy-hexa-decanoyl-ACP hydro-lyase (EC 4.2.1.59), no gene assigned. MetaNetX MNXR27680.
- 15-methyl-trans-hexa-dec-2-enoyl-ACP + proton + Nicotinamide adenine dinucleotide - reduced -> 15-methyl-hexa-decanoyl-ACP + Nicotinamide adenine dinucleotide in the cytoplasm. 15-methyl-trans-hexa-dec-2-enoyl-ACPNAD+ oxidoreductase (A-specific) (EC 1.3.1.9), encoded by AYS47_RS01950. MetaNetX MNXR27718.
- 2-methylbutanoyl-ACP,2-methylbutyryl-ACP + proton + Malonyl-[acyl-carrier protein] -> 4-methyl-3-oxo-hexanoyl-ACP + acyl carrier protein + Carbon dioxide in the cytoplasm. 4-methyl-3-oxo-hexanoyl-ACPmalonyl-[acyl-carrier-protein] C-acyltransferase (decarboxylating) (EC 2.3.1.41), encoded by AYS47_RS04130 and AYS47_RS01985. MetaNetX MNXR47554.
- 4-methyl-3-oxo-hexanoyl-ACP + proton + Nicotinamide adenine dinucleotide phosphate - reduced <-> 4-methyl-3-hydroxy-hexanoyl-ACP + Nicotinamide adenine dinucleotide phosphate in the cytoplasm. 4-methyl-3-oxo-hexanoyl-ACPNADP+ oxidoreductase (EC 1.1.1.100), encoded by AYS47_RS04140 or AYS47_RS03115. MetaNetX MNXR27634.
- 4-methyl-3-hydroxy-hexanoyl-ACP -> 4-methyl-trans-hex-2-enoyl-ACP + Water in the cytoplasm. 4-methyl-3-hydroxy-hexanoyl-ACP hydro-lyase (EC 4.2.1.59), no gene assigned. MetaNetX MNXR27635.
- 4-methyl-trans-hex-2-enoyl-ACP + proton + Nicotinamide adenine dinucleotide - reduced -> 4-methyl-hexanoyl-ACP + Nicotinamide adenine dinucleotide in the cytoplasm. 4-methyl-trans-hex-2-enoyl-ACPNAD+ oxidoreductase (A-specific) (EC 1.3.1.9), encoded by AYS47_RS01950. MetaNetX MNXR27707.
- 4-methyl-hexanoyl-ACP + proton + Malonyl-[acyl-carrier protein] -> 6-methyl-3-oxo-octanoyl-ACP + acyl carrier protein + Carbon dioxide in the cytoplasm. 4-methyl-hexanoyl-ACPmalonyl-[acyl-carrier-protein] C-acyltransferase (decarboxylating) (EC 2.3.1.41), encoded by AYS47_RS01985 and AYS47_RS04130. MetaNetX MNXR47555.
- 6-methyl-3-oxo-octanoyl-ACP + proton + Nicotinamide adenine dinucleotide phosphate - reduced <-> 6-methyl-3-hydroxy-octanoyl-ACP + Nicotinamide adenine dinucleotide phosphate in the cytoplasm. 6-methyl-3-oxo-octanoyl-ACPNADP+ oxidoreductase (EC 1.1.1.100), encoded by AYS47_RS03115 or AYS47_RS04140. MetaNetX MNXR27638.
- 6-methyl-3-hydroxy-octanoyl-ACP -> 6-methyl-trans-oct-2-enoyl-ACP + Water in the cytoplasm. 6-methyl-3-hydroxy-octanoyl-ACP hydro-lyase (EC 4.2.1.59), no gene assigned. MetaNetX MNXR27639.
- 6-methyl-trans-oct-2-enoyl-ACP + proton + Nicotinamide adenine dinucleotide - reduced -> 6-methyl-octanoyl-ACP + Nicotinamide adenine dinucleotide in the cytoplasm. 6-methyl-trans-oct-2-enoyl-ACPNAD+ oxidoreductase (A-specific) (EC 1.3.1.9), encoded by AYS47_RS01950. MetaNetX MNXR27708.
- 6-methyl-octanoyl-ACP + proton + Malonyl-[acyl-carrier protein] -> 8-methyl-3-oxo-decanoyl-ACP + acyl carrier protein + Carbon dioxide in the cytoplasm. 6-methyl-octanoyl-ACPmalonyl-[acyl-carrier-protein] C-acyltransferase (decarboxylating) (EC 2.3.1.41), encoded by AYS47_RS04130 and AYS47_RS01985. MetaNetX MNXR47556.
- 8-methyl-3-oxo-decanoyl-ACP + proton + Nicotinamide adenine dinucleotide phosphate - reduced <-> 8-methyl-3-hydroxy-decanoyl-ACP + Nicotinamide adenine dinucleotide phosphate in the cytoplasm. 8-methyl-3-oxo-decanoyl-ACPNADP+ oxidoreductase (EC 1.1.1.100), encoded by AYS47_RS03115 or AYS47_RS04140. MetaNetX MNXR27642.
- 8-methyl-3-hydroxy-decanoyl-ACP -> 8-methyl-trans-dec-2-enoyl-ACP + Water in the cytoplasm. 8-methyl-3-hydroxy-decanoyl-ACP hydro-lyase (EC 4.2.1.59), no gene assigned. MetaNetX MNXR27643.
- 8-methyl-trans-dec-2-enoyl-ACP + proton + Nicotinamide adenine dinucleotide - reduced -> 8-methyl-decanoyl-ACP + Nicotinamide adenine dinucleotide in the cytoplasm. 8-methyl-trans-dec-2-enoyl-ACPNAD+ oxidoreductase (A-specific) (EC 1.3.1.9), encoded by AYS47_RS01950. MetaNetX MNXR27709.
- 8-methyl-decanoyl-ACP + proton + Malonyl-[acyl-carrier protein] -> 10-methyl-3-oxo-dodecanoyl-ACP + acyl carrier protein + Carbon dioxide in the cytoplasm. 8-methyl-decanoyl-ACPmalonyl-[acyl-carrier-protein] C-acyltransferase (decarboxylating) (EC 2.3.1.41), encoded by AYS47_RS01985 and AYS47_RS04130. MetaNetX MNXR47557.
- 10-methyl-3-oxo-dodecanoyl-ACP + proton + Nicotinamide adenine dinucleotide phosphate - reduced <-> 10-methyl-3-hydroxy-dodecanoyl-ACP + Nicotinamide adenine dinucleotide phosphate in the cytoplasm. 10-methyl-3-oxo-dodecanoyl-ACPNADP+ oxidoreductase (EC 1.1.1.100), encoded by AYS47_RS03115 or AYS47_RS04140. MetaNetX MNXR27646.
- 10-methyl-3-hydroxy-dodecanoyl-ACP -> 10-methyl-trans-dodec-2-enoyl-ACP + Water in the cytoplasm. 10-methyl-3-hydroxy-dodecanoyl-ACP hydro-lyase (EC 4.2.1.59), no gene assigned. MetaNetX MNXR27647.
- 10-methyl-trans-dodec-2-enoyl-ACP + proton + Nicotinamide adenine dinucleotide - reduced -> 10-methyl-dodecanoyl-ACP + Nicotinamide adenine dinucleotide in the cytoplasm. 10-methyl-trans-dodec-2-enoyl-ACPNAD+ oxidoreductase (A-specific) (EC 1.3.1.9), encoded by AYS47_RS01950. MetaNetX MNXR27710.
- 10-methyl-dodecanoyl-ACP + proton + Malonyl-[acyl-carrier protein] -> 12-methyl-3-oxo-tetra-decanoyl-ACP + acyl carrier protein + Carbon dioxide in the cytoplasm. 10-methyl-dodecanoyl-ACPmalonyl-[acyl-carrier-protein] C-acyltransferase (decarboxylating) (EC 2.3.1.41), encoded by AYS47_RS01985 and AYS47_RS04130. MetaNetX MNXR47558.
- 12-methyl-3-oxo-tetra-decanoyl-ACP + proton + Nicotinamide adenine dinucleotide phosphate - reduced <-> 12-methyl-3-hydroxy-tetra-decanoyl-ACP + Nicotinamide adenine dinucleotide phosphate in the cytoplasm. 12-methyl-3-oxo-tetra-decanoyl-ACPNADP+ oxidoreductase (EC 1.1.1.100), encoded by AYS47_RS04140 or AYS47_RS03115. MetaNetX MNXR27650.
- 12-methyl-3-hydroxy-tetra-decanoyl-ACP -> 12-methyl-trans-tetra-dec-2-enoyl-ACP + Water in the cytoplasm. 12-methyl-3-hydroxy-tetra-decanoyl-ACP hydro-lyase (EC 4.2.1.59), no gene assigned. MetaNetX MNXR27651.
- 12-methyl-trans-tetra-dec-2-enoyl-ACP + proton + Nicotinamide adenine dinucleotide - reduced -> 12-methyl-tetra-decanoyl-ACP + Nicotinamide adenine dinucleotide in the cytoplasm. 12-methyl-trans-tetra-dec-2-enoyl-ACPNAD+ oxidoreductase (A-specific) (EC 1.3.1.9), encoded by AYS47_RS01950. MetaNetX MNXR27711.
- 12-methyl-tetra-decanoyl-ACP + proton + Malonyl-[acyl-carrier protein] -> 14-methyl-3-oxo-hexa-decanoyl-ACP + acyl carrier protein + Carbon dioxide in the cytoplasm. 12-methyl-tetra-decanoyl-ACPmalonyl-[acyl-carrier-protein] C-acyltransferase (decarboxylating) (EC 2.3.1.41), encoded by AYS47_RS04130 and AYS47_RS01985. MetaNetX MNXR47559.
- 14-methyl-3-oxo-hexa-decanoyl-ACP + proton + Nicotinamide adenine dinucleotide phosphate - reduced <-> 14-methyl-3-hydroxy-hexa-decanoyl-ACP + Nicotinamide adenine dinucleotide phosphate in the cytoplasm. 14-methyl-3-oxo-hexa-decanoyl-ACPNADP+ oxidoreductase (EC 1.1.1.100), encoded by AYS47_RS04140 or AYS47_RS03115. MetaNetX MNXR27654.
- 14-methyl-3-hydroxy-hexa-decanoyl-ACP -> 14-methyl-trans-hexa-dec-2-enoyl-ACP + Water in the cytoplasm. 14-methyl-3-hydroxy-hexa-decanoyl-ACP hydro-lyase (EC 4.2.1.59), no gene assigned. MetaNetX MNXR27655.
- 14-methyl-trans-hexa-dec-2-enoyl-ACP + proton + Nicotinamide adenine dinucleotide - reduced -> 14-methyl-hexa-decanoyl-ACP + Nicotinamide adenine dinucleotide in the cytoplasm. 14-methyl-trans-hexa-dec-2-enoyl-ACPNAD+ oxidoreductase (A-specific) (EC 1.3.1.9), encoded by AYS47_RS01950. MetaNetX MNXR27712.
- 10-methyl-trans-undec-2-enoyl-ACP + proton + Nicotinamide adenine dinucleotide - reduced -> 10-methyl-undecanoyl-ACP + Nicotinamide adenine dinucleotide in the cytoplasm. 10-methyl-trans-undec-2-enoyl-ACPNAD+ oxidoreductase (A-specific) (EC 1.3.1.9), encoded by AYS47_RS01950. MetaNetX MNXR27722.
- 10-methyl-undecanoyl-ACP + proton + Malonyl-[acyl-carrier protein] -> 12-methyl-3-oxo-tridecanoyl-ACP + acyl carrier protein + Carbon dioxide in the cytoplasm. 10-methyl-undecanoyl-ACPmalonyl-[acyl-carrier-protein] C-acyltransferase (decarboxylating) (EC 2.3.1.41), encoded by AYS47_RS01985 and AYS47_RS04130. MetaNetX MNXR47572.
- 12-methyl-3-oxo-tridecanoyl-ACP + proton + Nicotinamide adenine dinucleotide phosphate - reduced <-> 12-methyl-3-hydroxy-tridecanoyl-ACP + Nicotinamide adenine dinucleotide phosphate in the cytoplasm. 12-methyl-3-oxo-tridecanoyl-ACPNADP+ oxidoreductase (EC 1.1.1.100), encoded by AYS47_RS04140 or AYS47_RS03115. MetaNetX MNXR27700.
- 12-methyl-trans-tridec-2-enoyl-ACP + proton + Nicotinamide adenine dinucleotide - reduced -> 12-methyl-tridecanoyl-ACP + Nicotinamide adenine dinucleotide in the cytoplasm. 12-methyl-trans-tridec-2-enoyl-ACPNAD+ oxidoreductase (A-specific) (EC 1.3.1.9), encoded by AYS47_RS01950. MetaNetX MNXR27723.
- 12-methyl-tridecanoyl-ACP + proton + Malonyl-[acyl-carrier protein] -> 14-methyl-3-oxo-pentadecanoyl-ACP + acyl carrier protein + Carbon dioxide in the cytoplasm. 12-methyl-tridecanoyl-ACPmalonyl-[acyl-carrier-protein] C-acyltransferase (decarboxylating) (EC 2.3.1.41), encoded by AYS47_RS04130 and AYS47_RS01985. MetaNetX MNXR47573.
- 14-methyl-3-oxo-pentadecanoyl-ACP + proton + Nicotinamide adenine dinucleotide phosphate - reduced <-> 14-methyl-3-hydroxy-pentadecanoyl-ACP + Nicotinamide adenine dinucleotide phosphate in the cytoplasm. 14-methyl-3-oxo-pentadecanoyl-ACPNADP+ oxidoreductase (EC 1.1.1.100), encoded by AYS47_RS04140 or AYS47_RS03115. MetaNetX MNXR27704.
- 14-methyl-trans-pentadec-2-enoyl-ACP + proton + Nicotinamide adenine dinucleotide - reduced -> 14-methyl-pentadecanoyl-ACP + Nicotinamide adenine dinucleotide in the cytoplasm. 14-methyl-trans-pentadec-2-enoyl-ACPNAD+ oxidoreductase (A-specific) (EC 1.3.1.9), encoded by AYS47_RS01950. MetaNetX MNXR27724.
- 4-methyl-trans-pent-2-enoyl-ACP + proton + Nicotinamide adenine dinucleotide - reduced -> 4-methyl-pentanoyl-ACP + Nicotinamide adenine dinucleotide in the cytoplasm. 4-methyl-trans-pent-2-enoyl-ACPNAD+ oxidoreductase (A-specific) (EC 1.3.1.9), encoded by AYS47_RS01950. MetaNetX MNXR27719.
- 4-methyl-pentanoyl-ACP + proton + Malonyl-[acyl-carrier protein] -> 6-methyl-3-oxo-heptanoyl-ACP + acyl carrier protein + Carbon dioxide in the cytoplasm. 4-methyl-pentanoyl-ACPmalonyl-[acyl-carrier-protein] C-acyltransferase (decarboxylating) (EC 2.3.1.41), encoded by AYS47_RS01985 and AYS47_RS04130. MetaNetX MNXR47569.
- 6-methyl-3-oxo-heptanoyl-ACP + proton + Nicotinamide adenine dinucleotide phosphate - reduced <-> 6-methyl-3-hydroxy-heptanoyl-ACP + Nicotinamide adenine dinucleotide phosphate in the cytoplasm. 6-methyl-3-oxo-heptanoyl-ACPNADP+ oxidoreductase (EC 1.1.1.100), encoded by AYS47_RS04140 or AYS47_RS03115. MetaNetX MNXR27688.
- 6-methyl-trans-hept-2-enoyl-ACP + proton + Nicotinamide adenine dinucleotide - reduced -> 6-methyl-heptanoyl-ACP + Nicotinamide adenine dinucleotide in the cytoplasm. 6-methyl-trans-hept-2-enoyl-ACPNAD+ oxidoreductase (A-specific) (EC 1.3.1.9), encoded by AYS47_RS01950. MetaNetX MNXR27720.
- 6-methyl-heptanoyl-ACP + proton + Malonyl-[acyl-carrier protein] -> 8-methyl-3-oxo-nonanoyl-ACP + acyl carrier protein + Carbon dioxide in the cytoplasm. 6-methyl-heptanoyl-ACPmalonyl-[acyl-carrier-protein] C-acyltransferase (decarboxylating) (EC 2.3.1.41), encoded by AYS47_RS04130 and AYS47_RS01985. MetaNetX MNXR47570.
- 8-methyl-3-oxo-nonanoyl-ACP + proton + Nicotinamide adenine dinucleotide phosphate - reduced <-> 8-methyl-3-hydroxy-nonanoyl-ACP + Nicotinamide adenine dinucleotide phosphate in the cytoplasm. 8-methyl-3-oxo-nonanoyl-ACPNADP+ oxidoreductase (EC 1.1.1.100), encoded by AYS47_RS04140 or AYS47_RS03115. MetaNetX MNXR27692.
- 8-methyl-trans-non-2-enoyl-ACP + proton + Nicotinamide adenine dinucleotide - reduced -> 8-methyl-nonanoyl-ACP + Nicotinamide adenine dinucleotide in the cytoplasm. 8-methyl-trans-non-2-enoyl-ACPNAD+ oxidoreductase (A-specific) (EC 1.3.1.9), encoded by AYS47_RS01950. MetaNetX MNXR27721.
- 8-methyl-nonanoyl-ACP + proton + Malonyl-[acyl-carrier protein] -> 10-methyl-3-oxo-undecanoyl-ACP + acyl carrier protein + Carbon dioxide in the cytoplasm. 8-methyl-nonanoyl-ACPmalonyl-[acyl-carrier-protein] C-acyltransferase (decarboxylating) (EC 2.3.1.41), encoded by AYS47_RS04130 and AYS47_RS01985. MetaNetX MNXR47571.
- 10-methyl-3-oxo-undecanoyl-ACP + proton + Nicotinamide adenine dinucleotide phosphate - reduced <-> 10-methyl-3-hydroxy-undecanoyl-ACP + Nicotinamide adenine dinucleotide phosphate in the cytoplasm. 10-methyl-3-oxo-undecanoyl-ACPNADP+ oxidoreductase (EC 1.1.1.100), encoded by AYS47_RS04140 or AYS47_RS03115. MetaNetX MNXR27696.
- Acetyl-ACP + proton + Malonyl-[acyl-carrier protein] -> acyl carrier protein + Acetoacetyl-ACP + Carbon dioxide in the cytoplasm. beta-ketoacyl-ACP synthase (EC 2.3.1.41), encoded by AYS47_RS01985 and AYS47_RS04130. MetaNetX MNXR83172.
- Acetoacetyl-ACP + proton + Nicotinamide adenine dinucleotide phosphate - reduced <-> (3R)-3-Hydroxyacyl-[acyl-carrier protein] + Nicotinamide adenine dinucleotide phosphate in the cytoplasm. 3-oxoacyl-[acyl-carrier-protein] reductase (n-C4:0) (EC 1.1.1.100), encoded by AYS47_RS03115 or AYS47_RS04140 or WP_001160879.1. MetaNetX MNXR74285.
- (3R)-3-Hydroxyacyl-[acyl-carrier protein] -> But-2-enoyl-[acyl-carrier protein] + Water in the cytoplasm. 3-hydroxyacyl-[acyl-carrier-protein] dehydratase (n-C4:0) (EC 4.2.1.59), no gene assigned. MetaNetX MNXR71008.
- But-2-enoyl-[acyl-carrier protein] + proton + Nicotinamide adenine dinucleotide - reduced -> Butyryl-ACP (n-C4:0ACP) + Nicotinamide adenine dinucleotide in the cytoplasm. enoyl-[acyl-carrier-protein] reductase (NADH) (n-C4:0) (EC 1.3.1.9), encoded by AYS47_RS01950.
- Butyryl-ACP (n-C4:0ACP) + proton + Malonyl-[acyl-carrier protein] -> 3-Oxohexanoyl-[acyl-carrier protein] + acyl carrier protein + Carbon dioxide in the cytoplasm. 3-oxoacyl-[acyl-carrier-protein] synthase (n-C6:0) (EC 2.3.1.41), encoded by AYS47_RS04130 and AYS47_RS01985. MetaNetX MNXR81385.
- 3-Oxohexanoyl-[acyl-carrier protein] + proton + Nicotinamide adenine dinucleotide phosphate - reduced <-> (R)-3-Hydroxyhexanoyl-[acyl-carrier protein] + Nicotinamide adenine dinucleotide phosphate in the cytoplasm. 3-oxoacyl-[acyl-carrier-protein] reductase (n-C6:0) (EC 1.1.1.100), encoded by AYS47_RS03115 or AYS47_RS04140 or WP_001160879.1. MetaNetX MNXR68190.
- (R)-3-Hydroxyhexanoyl-[acyl-carrier protein] -> Water + trans-Hex-2-enoyl-[acyl-carrier protein] in the cytoplasm. 3-hydroxyacyl-[acyl-carrier-protein] dehydratase (n-C6:0) (EC 4.2.1.59), no gene assigned. MetaNetX MNXR68177.
- proton + Nicotinamide adenine dinucleotide - reduced + trans-Hex-2-enoyl-[acyl-carrier protein] -> Hexanoyl-ACP (n-C6:0ACP) + Nicotinamide adenine dinucleotide in the cytoplasm. enoyl-[acyl-carrier-protein] reductase (NADH) (n-C6:0) (EC 1.3.1.9), encoded by AYS47_RS01950. MetaNetX MNXR68780.
- proton + Hexanoyl-ACP (n-C6:0ACP) + Malonyl-[acyl-carrier protein] -> 3-Oxooctanoyl-[acyl-carrier protein] + acyl carrier protein + Carbon dioxide in the cytoplasm. 3-oxoacyl-[acyl-carrier-protein] synthase (n-C8:0) (EC 2.3.1.41), encoded by AYS47_RS01985 and AYS47_RS04130. MetaNetX MNXR81386.
- 3-Oxooctanoyl-[acyl-carrier protein] + proton + Nicotinamide adenine dinucleotide phosphate - reduced <-> (R)-3-Hydroxyoctanoyl-[acyl-carrier protein] + Nicotinamide adenine dinucleotide phosphate in the cytoplasm. 3-oxoacyl-[acyl-carrier-protein] reductase (n-C8:0) (EC 1.1.1.100), encoded by AYS47_RS04140 or AYS47_RS03115 or WP_001160879.1. MetaNetX MNXR68191.
- (R)-3-Hydroxyoctanoyl-[acyl-carrier protein] -> Water + trans-Oct-2-enoyl-[acyl-carrier protein] in the cytoplasm. 3-hydroxyacyl-[acyl-carrier-protein] dehydratase (n-C8:0) (EC 4.2.1.59), no gene assigned. MetaNetX MNXR68178.
- proton + Nicotinamide adenine dinucleotide - reduced + trans-Oct-2-enoyl-[acyl-carrier protein] -> Nicotinamide adenine dinucleotide + Octanoyl-ACP (n-C8:0ACP) in the cytoplasm. enoyl-[acyl-carrier-protein] reductase (NADH) (n-C8:0) (EC 1.3.1.9), encoded by AYS47_RS01950. MetaNetX MNXR68782.
- proton + Malonyl-[acyl-carrier protein] + Octanoyl-ACP (n-C8:0ACP) -> 3-Oxodecanoyl-[acyl-carrier protein] + acyl carrier protein + Carbon dioxide in the cytoplasm. 3-oxoacyl-[acyl-carrier-protein] synthase (n-C10:0) (EC 2.3.1.41), encoded by AYS47_RS04130 and AYS47_RS01985. MetaNetX MNXR81380.
- 3-Oxodecanoyl-[acyl-carrier protein] + proton + Nicotinamide adenine dinucleotide phosphate - reduced <-> (R)-3-Hydroxydecanoyl-[acyl-carrier protein] + Nicotinamide adenine dinucleotide phosphate in the cytoplasm. 3-oxoacyl-[acyl-carrier-protein] reductase (n-C10:0) (EC 1.1.1.100), encoded by AYS47_RS03115 or AYS47_RS04140 or WP_001160879.1. MetaNetX MNXR68183.
- (R)-3-Hydroxydecanoyl-[acyl-carrier protein] -> Water + trans-Dec-2-enoyl-[acyl-carrier protein] in the cytoplasm. 3-hydroxyacyl-[acyl-carrier-protein] dehydratase (n-C10:0) (EC 4.2.1.59), no gene assigned. MetaNetX MNXR68167.
- proton + Nicotinamide adenine dinucleotide - reduced + trans-Dec-2-enoyl-[acyl-carrier protein] -> Decanoyl-ACP (n-C10:0ACP) + Nicotinamide adenine dinucleotide in the cytoplasm. enoyl-[acyl-carrier-protein] reductase (NADH) (n-C10:0) (EC 1.3.1.9), encoded by AYS47_RS01950. MetaNetX MNXR68768.
- Decanoyl-ACP (n-C10:0ACP) + proton + Malonyl-[acyl-carrier protein] -> 3-Oxododecanoyl-[acyl-carrier protein] + acyl carrier protein + Carbon dioxide in the cytoplasm. 3-oxoacyl-[acyl-carrier-protein] synthase (n-C12:0) (EC 2.3.1.41), encoded by AYS47_RS04130 and AYS47_RS01985. MetaNetX MNXR81381.
- 3-Oxododecanoyl-[acyl-carrier protein] + proton + Nicotinamide adenine dinucleotide phosphate - reduced <-> (R)-3-Hydroxydodecanoyl-[acyl-carrier protein] + Nicotinamide adenine dinucleotide phosphate in the cytoplasm. 3-oxoacyl-[acyl-carrier-protein] reductase (n-C12:0) (EC 1.1.1.100), encoded by AYS47_RS03115 or AYS47_RS04140 or WP_001160879.1. MetaNetX MNXR68184.
- (R)-3-Hydroxydodecanoyl-[acyl-carrier protein] -> Water + trans-Dodec-2-enoyl-[acyl-carrier protein] in the cytoplasm. 3-hydroxyacyl-[acyl-carrier-protein] dehydratase (n-C12:0) (EC 4.2.1.59), no gene assigned. MetaNetX MNXR68168.
- proton + Nicotinamide adenine dinucleotide - reduced + trans-Dodec-2-enoyl-[acyl-carrier protein] -> Dodecanoyl-ACP (n-C12:0ACP) + Nicotinamide adenine dinucleotide in the cytoplasm. enoyl-[acyl-carrier-protein] reductase (NADH) (n-C12:0) (EC 1.3.1.9), encoded by AYS47_RS01950. MetaNetX MNXR68770.
- Dodecanoyl-ACP (n-C12:0ACP) + proton + Malonyl-[acyl-carrier protein] -> 3-Oxotetradecanoyl-[acyl-carrier protein] + acyl carrier protein + Carbon dioxide in the cytoplasm. 3-oxoacyl-[acyl-carrier-protein] synthase (n-C14:0) (EC 2.3.1.41), encoded by AYS47_RS01985 and AYS47_RS04130. MetaNetX MNXR81382.
- 3-Oxotetradecanoyl-[acyl-carrier protein] + proton + Nicotinamide adenine dinucleotide phosphate - reduced <-> (R)-3-Hydroxytetradecanoyl-[acyl-carrier protein] + Nicotinamide adenine dinucleotide phosphate in the cytoplasm. 3-oxoacyl-[acyl-carrier-protein] reductase (n-C14:0) (EC 1.1.1.100), encoded by AYS47_RS03115 or AYS47_RS04140 or WP_001160879.1. MetaNetX MNXR68185.
- (R)-3-Hydroxytetradecanoyl-[acyl-carrier protein] -> Water + trans-Tetradec-2-enoyl-[acyl-carrier protein] in the cytoplasm. 3-hydroxyacyl-[acyl-carrier-protein] dehydratase (n-C14:0) (EC 4.2.1.59), no gene assigned. MetaNetX MNXR68170.
- proton + Nicotinamide adenine dinucleotide - reduced + trans-Tetradec-2-enoyl-[acyl-carrier protein] -> Myristoyl-ACP (n-C14:0ACP) + Nicotinamide adenine dinucleotide in the cytoplasm. enoyl-[acyl-carrier-protein] reductase (NADH) (n-C14:0) (EC 1.3.1.9), encoded by AYS47_RS01950. MetaNetX MNXR68773.
- proton + Malonyl-[acyl-carrier protein] + Myristoyl-ACP (n-C14:0ACP) -> 3-Oxohexadecanoyl-[acyl-carrier protein] + acyl carrier protein + Carbon dioxide in the cytoplasm. 3-oxoacyl-[acyl-carrier-protein] synthase (n-C16:0) (EC 2.3.1.41), encoded by AYS47_RS01985 and AYS47_RS04130. MetaNetX MNXR81383.
- 3-Oxohexadecanoyl-[acyl-carrier protein] + proton + Nicotinamide adenine dinucleotide phosphate - reduced <-> R-3-hydroxypalmitoyl-[acyl-carrier protein] + Nicotinamide adenine dinucleotide phosphate in the cytoplasm. 3-oxoacyl-[acyl-carrier-protein] reductase (n-C16:0) (EC 1.1.1.100), encoded by AYS47_RS03115 or AYS47_RS04140 or WP_001160879.1. MetaNetX MNXR68186.
- R-3-hydroxypalmitoyl-[acyl-carrier protein] -> Water + trans-Hexadec-2-enoyl-[acyl-carrier protein] in the cytoplasm. 3-hydroxyacyl-[acyl-carrier-protein] dehydratase (n-C16:0) (EC 4.2.1.59), no gene assigned. MetaNetX MNXR68172.
- proton + Nicotinamide adenine dinucleotide - reduced + trans-Hexadec-2-enoyl-[acyl-carrier protein] -> Nicotinamide adenine dinucleotide + Palmitoyl-ACP (n-C16:0ACP) in the cytoplasm. enoyl-[acyl-carrier-protein] reductase (NADH) (n-C16:0) (EC 1.3.1.9), encoded by AYS47_RS01950. MetaNetX MNXR74372.
- proton + Malonyl-[acyl-carrier protein] + Palmitoyl-ACP (n-C16:0ACP) -> 3-Oxooctadecanoyl-[acyl-carrier protein] + acyl carrier protein + Carbon dioxide in the cytoplasm. 3-oxoacyl-[acyl-carrier-protein] synthase (n-C18:0) (EC 2.3.1.41), encoded by AYS47_RS04130 and AYS47_RS01985. MetaNetX MNXR79893.
- 3-Oxooctadecanoyl-[acyl-carrier protein] + proton + Nicotinamide adenine dinucleotide phosphate - reduced <-> (R)-3-Hydroxyoctadecanoyl-[acyl-carrier protein] + Nicotinamide adenine dinucleotide phosphate in the cytoplasm. 3-oxoacyl-[acyl-carrier-protein] reductase (n-C18:0) (EC 1.1.1.100), encoded by AYS47_RS04140 or AYS47_RS03115. MetaNetX MNXR27735.
- (R)-3-Hydroxyoctadecanoyl-[acyl-carrier protein] -> Water + trans-octadec-2-enoyl-[acyl-carrier protein] in the cytoplasm. 3-hydroxyacyl-[acyl-carrier-protein] dehydratase (n-C18:0) (EC 4.2.1.59), no gene assigned. MetaNetX MNXR27736.
- proton + Nicotinamide adenine dinucleotide - reduced + trans-octadec-2-enoyl-[acyl-carrier protein] -> Nicotinamide adenine dinucleotide + Octadecanoyl-ACP (n-C18:0ACP) in the cytoplasm. enoyl-[acyl-carrier-protein] reductase (NADH) (n-C18:0) (EC 1.3.1.9), encoded by AYS47_RS01950. MetaNetX MNXR27738.
- 3-Oxostearoyl-ACP + proton + Nicotinamide adenine dinucleotide phosphate - reduced -> 3-Hydroxystearoyl-ACP + Nicotinamide adenine dinucleotide phosphate in the cytoplasm. Fatty Acid Synthase Polyunsaturated Fatty Acid Biosynthesis (EC 2.3.1.85), encoded by WP_001160879.1. MetaNetX MNXR68187.

Genes: AYS47_RS03115, AYS47_RS04140, WP_001160879.1, AYS47_RS04130, AYS47_RS01985, AYS47_RS01950